# Biosynthesis of secondary metabolites - Shewanella aegiceratis (part 3 of 3)
KEGG pathway saeg01110
Organism: Shewanella aegiceratis (Prokaryotes > Bacteria > other Gammaproteobacteria > Shewanella)
The steps and any description are KEGG's general ones. This genome's genes are matched to them by orthology.

## Further reactions
* 1,2-Diacyl-sn-glycerol <=> Phosphatidate. ATP + 1,2-Diacyl-sn-glycerol <=> ADP + Phosphatidate (R02240, EC 2.7.1.107). Catalysed by diacylglycerol kinase (ATP): K0H80_08080.
* Phosphatidylcholine <=> (9Z,12Z,15Z)-Octadecatrienoic acid. Phosphatidylcholine + H2O <=> 1-Acyl-sn-glycero-3-phosphocholine + (9Z,12Z,15Z)-Octadecatrienoic acid (R07859, EC 3.1.1.4). Catalysed by phospholipase A1/A2: K0H80_03410.
* Phosphatidylcholine <=> (9Z,12Z,15Z)-Octadecatrienoic acid. Phosphatidylcholine + H2O <=> 2-Acyl-sn-glycero-3-phosphocholine + (9Z,12Z,15Z)-Octadecatrienoic acid (R07860, EC 3.1.1.32). Catalysed by phospholipase A1/A2: K0H80_03410.
* ADP <=> ATP. ATP + NDP <=> ADP + Nucleoside triphosphate (R00331, EC 2.7.4.6). Catalysed by nucleoside-diphosphate kinase: ndk (K0H80_11780).
* L-Glutamate 5-semialdehyde <=> L-Glutamyl 5-phosphate. L-Glutamate 5-semialdehyde + Orthophosphate + NADP+ <=> L-Glutamyl 5-phosphate + NADPH + H+ (R03313, EC 1.2.1.41). Catalysed by glutamate-5-semialdehyde dehydrogenase: K0H80_14545, K0H80_15465.
* N-Acetyl-L-glutamate 5-semialdehyde <=> N-Acetyl-L-glutamate 5-phosphate. N-Acetyl-L-glutamate 5-semialdehyde + Orthophosphate + NADP+ <=> N-Acetyl-L-glutamate 5-phosphate + NADPH + H+ (R03443, EC 1.2.1.38). Catalysed by N-acetyl-gamma-glutamyl-phosphate reductase: argC (K0H80_01065).
* L-Ornithine <=> Putrescine. L-Ornithine <=> Putrescine + CO2 (R00670, EC 4.1.1.17). Catalysed by ornithine decarboxylase: K0H80_17310.
* S-Adenosylmethioninamine + Putrescine <=> Spermidine. S-Adenosylmethioninamine + Putrescine <=> 5'-Methylthioadenosine + Spermidine (R01920, EC 2.5.1.16). Catalysed by spermidine synthase: K0H80_03165.
* sn-Glycerol 3-phosphate <=> Glycerone phosphate. sn-Glycerol 3-phosphate + NAD+ <=> Glycerone phosphate + NADH + H+ (R00842, EC 1.1.1.94). Catalysed by glycerol-3-phosphate dehydrogenase (NAD(P)+): gpsA (K0H80_19465).
* sn-Glycerol 3-phosphate <=> Glycerone phosphate. sn-Glycerol 3-phosphate + NADP+ <=> Glycerone phosphate + NADPH + H+ (R00844, EC 1.1.1.94). Catalysed by glycerol-3-phosphate dehydrogenase (NAD(P)+): gpsA.
* sn-Glycerol 3-phosphate <=> Glycerone phosphate. sn-Glycerol 3-phosphate + FAD <=> Glycerone phosphate + FADH2 (R00848, EC 1.1.5.3). Catalysed by glycerol-3-phosphate dehydrogenase: K0H80_04060.
* sn-Glycerol 3-phosphate <=> 1-Acyl-sn-glycerol 3-phosphate. sn-Glycerol 3-phosphate + Acyl-CoA <=> 1-Acyl-sn-glycerol 3-phosphate + CoA (R00851, EC 2.3.1.15). Catalysed by glycerol-3-phosphate O-acyltransferase: plsB (K0H80_18075).
* sn-Glycerol 3-phosphate <=> 1-Acyl-sn-glycerol 3-phosphate. Acyl phosphate + sn-Glycerol 3-phosphate <=> 1-Acyl-sn-glycerol 3-phosphate + Orthophosphate (R12241, EC 2.3.1.275). Catalysed by acyl phosphate:glycerol-3-phosphate acyltransferase: plsY (K0H80_04990).
* D-Ribulose 5-phosphate <=> D-Xylulose 5-phosphate (R01529, EC 5.1.3.1). Catalysed by ribulose-phosphate 3-epimerase: rpe (K0H80_01150).
* 2-Polyprenyl-6-methoxyphenol <=> 2-Polyprenyl-6-methoxy-1,4-benzoquinone. 2-Polyprenyl-6-methoxyphenol + Oxygen <=> 2-Polyprenyl-6-methoxy-1,4-benzoquinone + H2O (R08773, EC 1.14.13.-). Catalysed by 2-octaprenyl-6-methoxyphenol hydroxylase: ubiH.
* 2-Polyprenyl-6-methoxy-1,4-benzoquinone <=> 2-Polyprenyl-3-methyl-6-methoxy-1,4-benzoquinone. 2-Polyprenyl-6-methoxy-1,4-benzoquinone + S-Adenosyl-L-methionine <=> 2-Polyprenyl-3-methyl-6-methoxy-1,4-benzoquinone + S-Adenosyl-L-homocysteine (R08774). Catalysed by demethylmenaquinone methyltransferase / 2-methoxy-6-polyprenyl-1,4-benzoquinol methylase: ubiE.
* 2-Polyprenyl-3-methyl-6-methoxy-1,4-benzoquinone <=> 2-Polyprenyl-3-methyl-5-hydroxy-6-methoxy-1,4-benzoquinone. 2-Polyprenyl-3-methyl-6-methoxy-1,4-benzoquinone + Reduced acceptor + Oxygen <=> 2-Polyprenyl-3-methyl-5-hydroxy-6-methoxy-1,4-benzoquinone + Acceptor + H2O (R08775, EC 1.14.13.-). Catalysed by 3-demethoxyubiquinol 3-hydroxylase: K0H80_14950.
* D-Fructose 1,6-bisphosphate <=> Glycerone phosphate + D-Glyceraldehyde 3-phosphate (R01068, EC 4.1.2.13). Catalysed by fructose-bisphosphate aldolase, class II: fba (K0H80_03830).
* D-Glyceraldehyde 3-phosphate <=> Glycerone phosphate (R01015, EC 5.3.1.1). Catalysed by triosephosphate isomerase (TIM): tpiA (K0H80_14465).
* D-Glyceraldehyde 3-phosphate <=> 3-Phospho-D-glyceroyl phosphate. D-Glyceraldehyde 3-phosphate + Orthophosphate + NAD+ <=> 3-Phospho-D-glyceroyl phosphate + NADH + H+ (R01061, EC 1.2.1.12). Catalysed by glyceraldehyde 3-phosphate dehydrogenase (phosphorylating): K0H80_10155, gap (K0H80_10165).
* D-Glyceraldehyde 3-phosphate + D-Fructose 6-phosphate <=> D-Erythrose 4-phosphate + D-Xylulose 5-phosphate. D-Fructose 6-phosphate + D-Glyceraldehyde 3-phosphate <=> D-Erythrose 4-phosphate + D-Xylulose 5-phosphate (R01067, EC 2.2.1.1). Catalysed by transketolase: tkt (K0H80_03815).
* D-Glyceraldehyde 3-phosphate + Sedoheptulose 7-phosphate <=> D-Xylulose 5-phosphate + D-Ribose 5-phosphate. Sedoheptulose 7-phosphate + D-Glyceraldehyde 3-phosphate <=> D-Ribose 5-phosphate + D-Xylulose 5-phosphate (R01641, EC 2.2.1.1). Catalysed by transketolase: tkt.
* D-Ribose 5-phosphate <=> 5-Phospho-alpha-D-ribose 1-diphosphate. ATP + D-Ribose 5-phosphate <=> AMP + 5-Phospho-alpha-D-ribose 1-diphosphate (R01049, EC 2.7.6.1). Catalysed by ribose-phosphate pyrophosphokinase: K0H80_14885.
* D-Ribose 5-phosphate <=> D-Ribulose 5-phosphate (R01056, EC 5.3.1.6). Catalysed by ribose 5-phosphate isomerase A: rpiA (K0H80_04185).
* D-Glyceraldehyde 3-phosphate + Sedoheptulose 7-phosphate <=> D-Erythrose 4-phosphate + D-Fructose 6-phosphate. Sedoheptulose 7-phosphate + D-Glyceraldehyde 3-phosphate <=> D-Erythrose 4-phosphate + D-Fructose 6-phosphate (R08575, EC 2.2.1.2). Catalysed by transaldolase: tal (K0H80_05420).
* D-Fructose 6-phosphate <=> D-Fructose 1,6-bisphosphate. D-Fructose 1,6-bisphosphate + H2O <=> D-Fructose 6-phosphate + Orthophosphate (R00762, EC 3.1.3.11). Catalysed by fructose-1,6-bisphosphatase I: K0H80_03930.
* 2-Oxoadipate <=> Glutaryl-CoA. 2-Oxoadipate + CoA + NAD+ <=> Glutaryl-CoA + CO2 + NADH + H+ (R01933, EC 1.2.1.-). Catalysed by dihydrolipoyl dehydrogenase: lpdA; 2-oxoglutarate dehydrogenase E2 component (dihydrolipoamide succinyltransferase): odhB.
* Glutaryl-CoA <=> Crotonoyl-CoA. Glutaryl-CoA + Electron-transferring flavoprotein <=> Crotonoyl-CoA + Reduced electron-transferring flavoprotein + CO2 (R02488, EC 1.3.8.6). Catalysed by glutaryl-CoA dehydrogenase: K0H80_04555.
* Indole <=> L-Tryptophan. L-Serine + Indole <=> L-Tryptophan + H2O (R00674, EC 4.2.1.20). Catalysed by tryptophan synthase alpha chain: trpA; tryptophan synthase beta chain: trpB.
* S-Adenosyl-L-methionine <=> S-Adenosylmethioninamine. S-Adenosyl-L-methionine + H+ <=> S-Adenosylmethioninamine + CO2 (R00178, EC 4.1.1.50). Catalysed by S-adenosylmethionine decarboxylase: K0H80_08250.
* L-Arginine <=> Agmatine. L-Arginine <=> Agmatine + CO2 (R00566, EC 4.1.1.19). Catalysed by arginine decarboxylase: speA (K0H80_08245).
* Agmatine <=> Putrescine. Agmatine + H2O <=> Putrescine + Urea (R01157, EC 3.5.3.11). Catalysed by agmatinase: speB (K0H80_08255).
* Prephenate <=> 3-(4-Hydroxyphenyl)pyruvate. Prephenate + NAD+ <=> 3-(4-Hydroxyphenyl)pyruvate + CO2 + NADH + H+ (R01728, EC 1.3.1.12). Catalysed by chorismate mutase / prephenate dehydrogenase: tyrA.
* Isocitrate <=> 2-Oxoglutarate. Isocitrate + NAD+ <=> 2-Oxoglutarate + CO2 + NADH + H+ (R00709, EC 1.1.1.41). Catalysed by isocitrate dehydrogenase (NAD+): K0H80_14085.
* Isocitrate <=> Oxalosuccinate. Isocitrate + NADP+ <=> Oxalosuccinate + NADPH + H+ (R01899, EC 1.1.1.42). Catalysed by isocitrate dehydrogenase: K0H80_07965.
* Oxalosuccinate <=> 2-Oxoglutarate. Oxalosuccinate <=> 2-Oxoglutarate + CO2 (R00268, EC 1.1.1.42). Catalysed by isocitrate dehydrogenase: K0H80_07965.
* (S)-Malate <=> Fumarate. (S)-Malate <=> Fumarate + H2O (R01082, EC 4.2.1.2). Catalysed by fumarate hydratase, class I: K0H80_09680; fumarate hydratase, class II: K0H80_00330.
* D-Glucose 1-phosphate <=> alpha-D-Glucose 6-phosphate (R00959, EC 5.4.2.2). Catalysed by phosphoglucomutase: pgm (K0H80_09770).
* alpha-D-Glucose 6-phosphate <=> beta-D-Glucose 6-phosphate (R02739, EC 5.1.3.15, 5.3.1.9). Catalysed by glucose-6-phosphate 1-epimerase: K0H80_11035; glucose-6-phosphate isomerase: pgi (K0H80_05415).
* beta-D-Glucose 6-phosphate <=> D-Glucono-1,5-lactone 6-phosphate. beta-D-Glucose 6-phosphate + NADP+ <=> D-Glucono-1,5-lactone 6-phosphate + NADPH + H+ (R02736, EC 1.1.1.363, 1.1.1.49). Catalysed by glucose-6-phosphate 1-dehydrogenase: zwf (K0H80_10400).
* D-Glucono-1,5-lactone 6-phosphate <=> 6-Phospho-D-gluconate. D-Glucono-1,5-lactone 6-phosphate + H2O <=> 6-Phospho-D-gluconate (R02035, EC 3.1.1.31). Catalysed by 6-phosphogluconolactonase: pgl (K0H80_10395).
* 6-Phospho-D-gluconate <=> D-Ribulose 5-phosphate. 6-Phospho-D-gluconate + NADP+ <=> D-Ribulose 5-phosphate + CO2 + NADPH + H+ (R01528, EC 1.1.1.44). Catalysed by 6-phosphogluconate dehydrogenase: gndA (K0H80_13085).
* 6-Phospho-D-gluconate <=> D-Ribulose 5-phosphate. 6-Phospho-D-gluconate + NAD+ <=> D-Ribulose 5-phosphate + CO2 + NADH + H+ (R10221, EC 1.1.1.343). Catalysed by 6-phosphogluconate dehydrogenase: gndA.
* beta-D-Glucose 6-phosphate <=> D-Glucono-1,5-lactone 6-phosphate. beta-D-Glucose 6-phosphate + NAD+ <=> D-Glucono-1,5-lactone 6-phosphate + NADH + H+ (R10907, EC 1.1.1.363). Catalysed by glucose-6-phosphate 1-dehydrogenase: zwf.
* alpha-D-Glucose 6-phosphate <=> beta-D-Fructose 6-phosphate (R02740, EC 5.3.1.9). Catalysed by glucose-6-phosphate isomerase: pgi.
* alpha-D-Glucose 6-phosphate <=> D-Fructose 6-phosphate (R13199, EC 5.3.1.9). Catalysed by glucose-6-phosphate isomerase: pgi.
* D-Glucose 1-phosphate <=> D-Glucose 6-phosphate (R08639, EC 5.4.2.2). Catalysed by phosphoglucomutase: pgm.
* D-Glucose 6-phosphate <=> D-Fructose 6-phosphate (R00771, EC 5.3.1.9). Catalysed by glucose-6-phosphate isomerase: pgi.
* 1D-myo-Inositol 3-phosphate <=> myo-Inositol. 1D-myo-Inositol 3-phosphate + H2O <=> myo-Inositol + Orthophosphate (R01187, EC 3.1.3.25). Catalysed by myo-inositol-1(or 4)-monophosphatase: suhB (K0H80_11835).
* Starch <=> D-Glucose 1-phosphate. Starch + Orthophosphate <=> Amylose + D-Glucose 1-phosphate (R02111, EC 2.4.1.1). Catalysed by glycogen phosphorylase: K0H80_05840; 4-alpha-glucanotransferase: malQ (K0H80_05825).
* L-Homoserine <=> O-Succinyl-L-homoserine. Succinyl-CoA + L-Homoserine <=> CoA + O-Succinyl-L-homoserine (R01777, EC 2.3.1.46). Catalysed by homoserine O-succinyltransferase/O-acetyltransferase: metA (K0H80_13030).
* O-Succinyl-L-homoserine <=> Succinate + L-Cystathionine. O-Succinyl-L-homoserine + L-Cysteine <=> L-Cystathionine + Succinate (R03260, EC 2.5.1.48). Catalysed by cystathionine gamma-synthase: metB (K0H80_02620).
* Succinate <=> Succinyl-CoA. ATP + Succinate + CoA <=> ADP + Orthophosphate + Succinyl-CoA (R00405, EC 6.2.1.5). Catalysed by succinyl-CoA synthetase alpha subunit: sucD (K0H80_08440); succinyl-CoA synthetase beta subunit: sucC (K0H80_08435).
* Succinate <=> Fumarate. Quinone + Succinate <=> Hydroquinone + Fumarate (R02164, EC 1.3.5.1). Catalysed by succinate dehydrogenase flavoprotein subunit: K0H80_01685; succinate dehydrogenase flavoprotein subunit: sdhA (K0H80_08415); succinate dehydrogenase iron-sulfur subunit: K0H80_08420; succinate dehydrogenase cytochrome b subunit: sdhC (K0H80_08405); succinate dehydrogenase membrane anchor subunit: sdhD (K0H80_08410); succinate dehydrogenase iron-sulfur subunit: K0H80_01690; succinate dehydrogenase subunit C: K0H80_01675, K0H80_01680.
* Succinate <=> Fumarate. Succinate + 2 Ferricytochrome c <=> Fumarate + 2 Ferrocytochrome c (R13137, EC 1.3.2.4). Catalysed by fumarate reductase (cytochrome): K0H80_15945.
* L-Threonine <=> Glycine. L-Threonine <=> Glycine + Acetaldehyde (R00751, EC 4.1.2.48). Catalysed by threonine aldolase: ltaE (K0H80_05765).
* L-Threonine <=> 2-Oxobutanoate. L-Threonine <=> 2-Oxobutanoate + Ammonia (R00996, EC 4.3.1.19). Catalysed by threonine dehydratase: ilvA.
* Penicillin <=> 6-Aminopenicillanate. Penicillin + H2O <=> Carboxylate + 6-Aminopenicillanate (R02170, EC 3.5.1.11). Catalysed by penicillin G amidase: K0H80_13630.
* Fe-coproporphyrin III <=> Coproporphyrin III. Fe-coproporphyrin III + 2 H+ <=> Coproporphyrin III + Fe2+ (R11329, EC 4.99.1.9). Catalysed by protoporphyrin/coproporphyrin ferrochelatase: hemH.
* Aminofructose 6-phosphate <=> Iminoerythrose 4-phosphate. Aminofructose 6-phosphate + D-Ribose 5-phosphate <=> Iminoerythrose 4-phosphate + Sedoheptulose 7-phosphate (R06590, EC 2.2.1.1). Catalysed by transketolase: tkt.
* AMP <=> ADP. ATP + AMP <=> 2 ADP (R00127, EC 2.7.4.3). Catalysed by adenylate kinase: adk (K0H80_11365).
* IMP <=> 1-(5'-Phosphoribosyl)-5-formamido-4-imidazolecarboxamide. IMP + H2O <=> 1-(5'-Phosphoribosyl)-5-formamido-4-imidazolecarboxamide (R01127, EC 3.5.4.10). Catalysed by phosphoribosylaminoimidazolecarboxamide formyltransferase / IMP cyclohydrolase: purH (K0H80_17410).
* IMP <=> Xanthosine 5'-phosphate. IMP + NAD+ + H2O <=> Xanthosine 5'-phosphate + NADH + H+ (R01130, EC 1.1.1.205). Catalysed by IMP dehydrogenase: guaB (K0H80_06445).
* Xanthosine 5'-phosphate <=> Xanthine. Xanthosine 5'-phosphate + Diphosphate <=> Xanthine + 5-Phospho-alpha-D-ribose 1-diphosphate (R02142, EC 2.4.2.8). Catalysed by hypoxanthine phosphoribosyltransferase: hpt (K0H80_16110).
* Xanthosine 5'-phosphate <=> Xanthosine. Xanthosine 5'-phosphate + H2O <=> Xanthosine + Orthophosphate (R02719, EC 3.1.3.5). Catalysed by 5'-nucleotidase: K0H80_06385; 5'-nucleotidase: K0H80_07670; 5'/3'-nucleotidase: surE (K0H80_06040); 5'-nucleotidase / UDP-sugar diphosphatase: ushA (K0H80_10885).
* Xanthosine <=> Xanthine. Xanthosine + Orthophosphate <=> Xanthine + alpha-D-Ribose 1-phosphate (R02297, EC 2.4.2.1). Catalysed by purine-nucleoside phosphorylase: deoD (K0H80_14360).
* L-Asparagine <=> L-Aspartate. L-Asparagine + H2O <=> L-Aspartate + Ammonia (R00485, EC 3.5.1.1). Catalysed by L-asparaginase: ansA (K0H80_09865); L-asparaginase / beta-aspartyl-peptidase: K0H80_11065.
* Sulfate <=> Adenylyl sulfate. ATP + Sulfate <=> Diphosphate + Adenylyl sulfate (R00529, EC 2.7.7.4). Catalysed by sulfate adenylyltransferase subunit 1: cysN (K0H80_07070); sulfate adenylyltransferase subunit 2: cysD (K0H80_07065).
* L-Asparagine <=> L-Aspartate. ATP + L-Aspartate + L-Glutamine + H2O <=> AMP + Diphosphate + L-Asparagine + L-Glutamate (R00578, EC 6.3.5.4). Catalysed by asparagine synthase (glutamine-hydrolysing): asnB (K0H80_07660).
* N-Acetylornithine <=> L-Ornithine. N-Acetylornithine + H2O <=> Acetate + L-Ornithine (R00669, EC 3.5.1.16). Catalysed by acetylornithine deacetylase: argE (K0H80_01060).
* Ethanol <=> Acetaldehyde. Ethanol + NADP+ <=> Acetaldehyde + NADPH + H+ (R00746, EC 1.1.1.2). Catalysed by alcohol dehydrogenase (NADP+): K0H80_15630.
* Ethanol <=> Acetaldehyde. Ethanol + NAD+ <=> Acetaldehyde + NADH + H+ (R00754, EC 1.1.1.1). Catalysed by S-(hydroxymethyl)glutathione dehydrogenase / alcohol dehydrogenase: K0H80_07850; acetaldehyde dehydrogenase / alcohol dehydrogenase: adhE (K0H80_09710); alcohol dehydrogenase: yiaY (K0H80_05820).
* 5-Phosphoribosylamine <=> 5-Phospho-alpha-D-ribose 1-diphosphate. 5-Phosphoribosylamine + Diphosphate + L-Glutamate <=> L-Glutamine + 5-Phospho-alpha-D-ribose 1-diphosphate + H2O (R01072, EC 2.4.2.14). Catalysed by amidophosphoribosyltransferase: purF (K0H80_11740).
* L-Leucine <=> 4-Methyl-2-oxopentanoate. L-Leucine + H2O + NAD+ <=> 4-Methyl-2-oxopentanoate + Ammonia + NADH + H+ (R01088, EC 1.4.1.9). Catalysed by leucine dehydrogenase: K0H80_07925.
* L-Leucine <=> 4-Methyl-2-oxopentanoate. L-Leucine + 2-Oxoglutarate <=> 4-Methyl-2-oxopentanoate + L-Glutamate (R01090, EC 2.6.1.42). Catalysed by branched-chain amino acid aminotransferase: K0H80_01385, K0H80_01450.
* Butanoyl-CoA <=> Crotonoyl-CoA. Butanoyl-CoA + NAD+ <=> Crotonoyl-CoA + NADH + H+ (R01171, EC 1.3.1.44). Catalysed by enoyl-[acyl-carrier protein] reductase / trans-2-enoyl-CoA reductase (NAD+): K0H80_12775.
* Butanoyl-CoA <=> Crotonoyl-CoA. Butanoyl-CoA + FAD <=> FADH2 + Crotonoyl-CoA (R01175, EC 1.3.8.7). Catalysed by acyl-CoA dehydrogenase: K0H80_14600.
* alpha-D-Glucose <=> beta-D-Glucose (R01602, EC 5.1.3.3). Catalysed by aldose 1-epimerase: K0H80_16685.
* Apo-[acyl-carrier protein] <=> Acyl-carrier protein. CoA + Apo-[acyl-carrier protein] <=> Adenosine 3',5'-bisphosphate + Acyl-carrier protein (R01625, EC 2.7.8.7). Catalysed by holo-[acyl-carrier protein] synthase: acpS (K0H80_05265).
* (S)-3-Hydroxybutanoyl-CoA <=> Acetoacetyl-CoA. (S)-3-Hydroxybutanoyl-CoA + NAD+ <=> Acetoacetyl-CoA + NADH + H+ (R01975, EC 1.1.1.35). Catalysed by 3-hydroxyacyl-CoA dehydrogenase / enoyl-CoA hydratase / 3-hydroxybutyryl-CoA epimerase: fadJ (K0H80_12380); 3-hydroxyacyl-CoA dehydrogenase / enoyl-CoA hydratase / 3-hydroxybutyryl-CoA epimerase / enoyl-CoA isomerase: fadB (K0H80_00090).
* N-Acetylornithine <=> N-Acetyl-L-glutamate 5-semialdehyde. N-Acetylornithine + 2-Oxoglutarate <=> N-Acetyl-L-glutamate 5-semialdehyde + L-Glutamate (R02283, EC 2.6.1.11). Catalysed by acetylornithine/N-succinyldiaminopimelate aminotransferase: K0H80_02940.
* (S)-3-Hydroxybutanoyl-CoA <=> Crotonoyl-CoA. (S)-3-Hydroxybutanoyl-CoA <=> Crotonoyl-CoA + H2O (R03026, EC 4.2.1.17). Catalysed by 3-hydroxyacyl-CoA dehydrogenase / enoyl-CoA hydratase / 3-hydroxybutyryl-CoA epimerase: fadJ; 3-hydroxyacyl-CoA dehydrogenase / enoyl-CoA hydratase / 3-hydroxybutyryl-CoA epimerase / enoyl-CoA isomerase: fadB.
* (S)-2-Methylbutanoyl-CoA <=> 2-Methylbut-2-enoyl-CoA. (S)-2-Methylbutanoyl-CoA + Acceptor <=> 2-Methylbut-2-enoyl-CoA + Reduced acceptor (R03172, EC 1.3.8.7). Catalysed by acyl-CoA dehydrogenase: K0H80_14600.
* Links (S)-2-Methylbutanoyl-CoA and CoA. (S)-2-Methylbutanoyl-CoA + Enzyme N6-(dihydrolipoyl)lysine <=> CoA + [Dihydrolipoyllysine-residue (2-methylpropanoyl)transferase] S-(2-methylbutanoyl)dihydrolipoyllysine (R03174, EC 2.3.1.168). Catalysed by 2-oxoisovalerate dehydrogenase E2 component (dihydrolipoyl transacylase): K0H80_09795.
* 5-Phosphoribosylamine <=> 5'-Phosphoribosylglycinamide. ATP + 5-Phosphoribosylamine + Glycine <=> ADP + Orthophosphate + 5'-Phosphoribosylglycinamide (R04144, EC 6.3.4.13). Catalysed by phosphoribosylamine---glycine ligase: purD (K0H80_17415).
* 5'-Phosphoribosylglycinamide <=> 5'-Phosphoribosyl-N-formylglycinamide. 10-Formyltetrahydrofolate + 5'-Phosphoribosylglycinamide <=> Tetrahydrofolate + 5'-Phosphoribosyl-N-formylglycinamide (R04325, EC 2.1.2.2). Catalysed by phosphoribosylglycinamide formyltransferase 1: purN (K0H80_07675).
* 5'-Phosphoribosyl-N-formylglycinamide <=> 2-(Formamido)-N1-(5'-phosphoribosyl)acetamidine. ATP + 5'-Phosphoribosyl-N-formylglycinamide + L-Glutamine + H2O <=> ADP + Orthophosphate + 2-(Formamido)-N1-(5'-phosphoribosyl)acetamidine + L-Glutamate (R04463, EC 6.3.5.3). Catalysed by phosphoribosylformylglycinamidine synthase: purL (K0H80_06470).
* 2-(Formamido)-N1-(5'-phosphoribosyl)acetamidine <=> Aminoimidazole ribotide. ATP + 2-(Formamido)-N1-(5'-phosphoribosyl)acetamidine <=> ADP + Orthophosphate + Aminoimidazole ribotide (R04208, EC 6.3.3.1). Catalysed by phosphoribosylformylglycinamidine cyclo-ligase: purM (K0H80_07680).
* Aminoimidazole ribotide <=> 5-Carboxyamino-1-(5-phospho-D-ribosyl)imidazole. ATP + Aminoimidazole ribotide + HCO3- <=> ADP + Orthophosphate + 5-Carboxyamino-1-(5-phospho-D-ribosyl)imidazole (R07404, EC 6.3.4.18). Catalysed by 5-(carboxyamino)imidazole ribonucleotide synthase: K0H80_06265.
* 5-Carboxyamino-1-(5-phospho-D-ribosyl)imidazole <=> 1-(5-Phospho-D-ribosyl)-5-amino-4-imidazolecarboxylate (R07405, EC 5.4.99.18). Catalysed by 5-(carboxyamino)imidazole ribonucleotide mutase: purE (K0H80_06170), purE (K0H80_06260).
* 1-(5-Phospho-D-ribosyl)-5-amino-4-imidazolecarboxylate <=> 1-(5'-Phosphoribosyl)-5-amino-4-(N-succinocarboxamide)-imidazole. ATP + 1-(5-Phospho-D-ribosyl)-5-amino-4-imidazolecarboxylate + L-Aspartate <=> ADP + Orthophosphate + 1-(5'-Phosphoribosyl)-5-amino-4-(N-succinocarboxamide)-imidazole (R04591, EC 6.3.2.6). Catalysed by phosphoribosylaminoimidazole-succinocarboxamide synthase: K0H80_11270.
* 1-(5'-Phosphoribosyl)-5-amino-4-(N-succinocarboxamide)-imidazole <=> 1-(5'-Phosphoribosyl)-5-amino-4-imidazolecarboxamide. 1-(5'-Phosphoribosyl)-5-amino-4-(N-succinocarboxamide)-imidazole <=> Fumarate + 1-(5'-Phosphoribosyl)-5-amino-4-imidazolecarboxamide (R04559, EC 4.3.2.2). Catalysed by adenylosuccinate lyase: purB (K0H80_07940).
* 1-(5'-Phosphoribosyl)-5-amino-4-imidazolecarboxamide <=> 1-(5'-Phosphoribosyl)-5-formamido-4-imidazolecarboxamide. 10-Formyltetrahydrofolate + 1-(5'-Phosphoribosyl)-5-amino-4-imidazolecarboxamide <=> Tetrahydrofolate + 1-(5'-Phosphoribosyl)-5-formamido-4-imidazolecarboxamide (R04560, EC 2.1.2.3). Catalysed by phosphoribosylaminoimidazolecarboxamide formyltransferase / IMP cyclohydrolase: purH.
* 5'-Phosphoribosylglycinamide <=> 5'-Phosphoribosyl-N-formylglycinamide. Formate + ATP + 5'-Phosphoribosylglycinamide <=> ADP + Orthophosphate + 5'-Phosphoribosyl-N-formylglycinamide (R06974, EC 6.3.1.21). Catalysed by phosphoribosylglycinamide formyltransferase 2: purT (K0H80_04495).
* (2S,3S)-3-Hydroxy-2-methylbutanoyl-CoA <=> 2-Methylacetoacetyl-CoA. (2S,3S)-3-Hydroxy-2-methylbutanoyl-CoA + NAD+ <=> 2-Methylacetoacetyl-CoA + NADH + H+ (R04203, EC 1.1.1.35). Catalysed by 3-hydroxyacyl-CoA dehydrogenase / enoyl-CoA hydratase / 3-hydroxybutyryl-CoA epimerase: fadJ; 3-hydroxyacyl-CoA dehydrogenase / enoyl-CoA hydratase / 3-hydroxybutyryl-CoA epimerase / enoyl-CoA isomerase: fadB.
* (2S,3S)-3-Hydroxy-2-methylbutanoyl-CoA <=> 2-Methylbut-2-enoyl-CoA. (2S,3S)-3-Hydroxy-2-methylbutanoyl-CoA <=> 2-Methylbut-2-enoyl-CoA + H2O (R04204, EC 4.2.1.17). Catalysed by 3-hydroxyacyl-CoA dehydrogenase / enoyl-CoA hydratase / 3-hydroxybutyryl-CoA epimerase: fadJ; 3-hydroxyacyl-CoA dehydrogenase / enoyl-CoA hydratase / 3-hydroxybutyryl-CoA epimerase / enoyl-CoA isomerase: fadB.
* 2-Octaprenyl-6-methoxy-1,4-benzoquinone <=> 2-Octaprenyl-3-methyl-6-methoxy-1,4-benzoquinone. 2-Octaprenyl-6-methoxy-1,4-benzoquinone + S-Adenosyl-L-methionine <=> 2-Octaprenyl-3-methyl-6-methoxy-1,4-benzoquinone + S-Adenosyl-L-homocysteine (R04990). Catalysed by demethylmenaquinone methyltransferase / 2-methoxy-6-polyprenyl-1,4-benzoquinol methylase: ubiE.
* 2-Octaprenyl-3-methyl-5-hydroxy-6-methoxy-1,4-benzoquinone <=> Ubiquinone-8. 2-Octaprenyl-3-methyl-5-hydroxy-6-methoxy-1,4-benzoquinone + S-Adenosyl-L-methionine <=> Ubiquinone-8 + S-Adenosyl-L-homocysteine (R05614, EC 2.1.1.64). Catalysed by 2-polyprenyl-6-hydroxyphenyl methylase / 3-demethylubiquinone-9 3-methyltransferase: ubiG.
* UDP-glucose <=> D-Glucose 1-phosphate. UTP + D-Glucose 1-phosphate <=> Diphosphate + UDP-glucose (R00289, EC 2.7.7.9). Catalysed by UTP--glucose-1-phosphate uridylyltransferase: galU (K0H80_07050), galU (K0H80_07200).
* D-Fructose <=> D-Fructose 6-phosphate. ATP + D-Fructose <=> ADP + D-Fructose 6-phosphate (R00760, EC 2.7.1.4). Catalysed by fructokinase: mak (K0H80_07170).
* Sucrose <=> D-Fructose. Sucrose + H2O <=> D-Fructose + D-Glucose (R00801, EC 3.2.1.20). Catalysed by alpha-glucosidase: K0H80_09535, K0H80_09605, K0H80_11720.
* (S)-3-Methyl-2-oxopentanoic acid + Enzyme N6-(lipoyl)lysine <=> [Dihydrolipoyllysine-residue (2-methylpropanoyl)transferase] S-(2-methylbutanoyl)dihydrolipoyllysine + CO2 (R04225, EC 1.2.4.4). Catalysed by 2-oxoisovalerate dehydrogenase E1 component subunit alpha: K0H80_09785; 2-oxoisovalerate dehydrogenase E1 component subunit beta: K0H80_09790; 2-oxoisovalerate dehydrogenase E1 component: K0H80_04560.
* Enzyme N6-(dihydrolipoyl)lysine + NAD+ <=> Enzyme N6-(lipoyl)lysine + NADH + H+ (R07618, EC 1.8.1.4). Catalysed by dihydrolipoyl dehydrogenase: lpdA.

## Other genes on the map
* glpE (K0H80_18990): thiosulfate sulfurtransferase GlpE [K02439; EC 2.8.1.1]
* plsX (K0H80_08150): phosphate acyltransferase PlsX [K03621; EC 2.3.1.274]
* K0H80_14230: SCP2 sterol-binding domain-containing protein [K24843]

## Modules complete in this genome
* Valine/isoleucine biosynthesis, pyruvate => valine / 2-oxobutanoate => isoleucine (M00019)
* Cysteine biosynthesis, serine => cysteine (M00021)
* Shikimate pathway, phosphoenolpyruvate + erythrose-4P => chorismate (M00022)
* Tryptophan biosynthesis, chorismate => tryptophan (M00023)
* Phenylalanine biosynthesis, chorismate => phenylpyruvate => phenylalanine (M00024)
* Riboflavin biosynthesis, plants and bacteria, GTP => riboflavin/FMN/FAD (M00125)
* Histidine biosynthesis, PRPP => histidine (M00026)
* Glyoxylate cycle (M00012)
* Menaquinone biosynthesis, chorismate (+ polyprenyl-PP) => menaquinol (M00116)
* Ubiquinone biosynthesis, prokaryotes, chorismate (+ polyprenyl-PP) => ubiquinol (M00117)
* Threonine biosynthesis, aspartate => homoserine => threonine (M00018)
* Heme biosynthesis, plants and bacteria, glutamate => heme (M00121)
* Leucine biosynthesis, 2-oxoisovalerate => 2-oxoisocaproate (M00432)
* dTDP-L-Rha biosynthesis, Glc-1P => dTDP-L-Rha (M00793)
* Ubiquinone biosynthesis, O2-independent, prokaryotes, chorismate (+ polyprenyl-PP) => ubiquinol (M00989)
